Leucine Biosynthesis (SMP0403687)

Organism: Escherichia coli str. K-12 substr. DH10B
Category: Metabolite Pathway / Metabolic
Propagated by homology from SMP0000831

Summary
Leucine biosynthesis involves a five-step conversion process starting with the valine precursor 2-keto-isovalerate interacting with acetyl-CoA and water through a 2-isopropylmalate synthase resulting in Coenzyme A, hydrogen Ion and 2-isopropylmalic acid. The latter compound reacts with isopropylmalate isomerase which dehydrates the compound resulting in a Isopropylmaleate. This compound reacts with water through a isopropylmalate isomerase resulting in 3-isopropylmalate. This compound interacts with a NAD-driven D-malate / 3-isopropylmalate dehydrogenase results in 2-isopropyl-3-oxosuccinate. This compound interacts spontaneously with hydrogen resulting in the release of carbon dioxide and ketoleucine. Ketoleucine interacts in a reversible reaction with L-glutamic acid through a branched-chain amino-acid aminotransferase resulting in Oxoglutaric acid and L-leucine. L-leucine can then be exported outside the cytoplasm through a transporter: L-amino acid efflux transporter. In the final step, ketoleucine can be catalyzed to form L-leucine by branched-chain amino-acid aminotransferase (IlvE) and tyrosine aminotransferase (TryB). L-Glutamic acid can also be transformed into oxoglutaric acid by these two enzymes. Tyrosine aminotransferase can be suppressed by lecuine, and inhibited by 2-keto-isovarlerate and its end product, tyrosine. 2-ketoisocaproate can not be introduced if 2-keto-isovarlerate inhibit TyrB and IlvE is absent.

References
PMID 1630901, PMID 9278503, PMID 16738553, PMID 2124684, PMID 9003442, PMID 8875643, PMID 9086278, PMID 9097040, PMID 3897211, PMID 392469, PMID 3550695, PMID 3521591, PMID 3907634, PMID 3308851